One subsystem of ecModel (SysBioChalmers/EnzymeConstrained_humanModels), a genome-scale metabolic model of Homo sapiens: 147 reactions and 53 genes.

1. (arm)
   H2O + imidazole-4-acetaldehyde + NAD+ → pmet_HMR_8786  (mitochondria)
   Genes: ALDH2 or ALDH1B1 or ALDH7A1

2. (No1)
   7.9365e-05 prot_P05091 [extracellular] + pmet_HMR_8786 [mitochondria] → 2 H+ [mitochondria] + imidazole-4-acetate [mitochondria] + NADH [mitochondria]
   Genes: ALDH2

3. (No2)
   7.9365e-05 prot_P30837 [extracellular] + pmet_HMR_8786 [mitochondria] → 2 H+ [mitochondria] + imidazole-4-acetate [mitochondria] + NADH [mitochondria]
   Genes: ALDH1B1

4. (No3)
   7.9365e-05 prot_P49419 [extracellular] + pmet_HMR_8786 [mitochondria] → 2 H+ [mitochondria] + imidazole-4-acetate [mitochondria] + NADH [mitochondria]
   Genes: ALDH7A1

5. Formation of Methyl-Histidine, EC 2.1.1.-
   histidine + SAM → H+ + SAH + 3-Methylhistidine  (cytosol)

6. Formation of Methyl-Histidine (reversible), EC 2.1.1.-
   H+ + SAH + 3-Methylhistidine → histidine + SAM  (cytosol)

7. Formation of Homocarnosine, EC 6.3.2.11
   4-aminobutyrate + ATP + histidine → AMP + H+ + PPi + Homocarnosine  (cytosol)

8. Formation of Homocarnosine (reversible), EC 6.3.2.11
   AMP + H+ + PPi + Homocarnosine → 4-aminobutyrate + ATP + histidine  (cytosol)

9. (arm)
   H+ + histidine → pmet_HMR_4428  (cytosol)
   Genes: DDC or HDC

10. (No1)
   pmet_HMR_4428 [cytosol] + 0.00011201 prot_P20711 [extracellular] → CO2 [cytosol] + histamine [cytosol]
   Genes: DDC

11. (No1)
   histamine [cytosol] + SAM [cytosol] + 5.008e-05 prot_P50135 [extracellular] → H+ [cytosol] + N-methylhistamine [cytosol] + SAH [cytosol]
   Genes: HNMT

12. (arm)
   H2O + N-methylhistamine + O2 → pmet_HMR_4430  (cytosol)
   Genes: AOC1 or MAOB or AOC3 or AOC2 or MAOA

13. (No1)
   6.9444e-05 prot_P19801 [extracellular] + pmet_HMR_4430 [cytosol] → H+ [cytosol] + H2O2 [cytosol] + methylimidazole-acetaldehyde [cytosol] + NH3 [cytosol]
   Genes: AOC1

14. (arm)
   H2O + methylimidazole-acetaldehyde + NAD+ → pmet_HMR_4431  (cytosol)
   Genes: ALDH3B1 or ALDH3A1 or ALDH3B2 or ALDH1A3

15. (No1)
   6.132e-06 prot_P43353 [extracellular] + pmet_HMR_4431 [cytosol] → 2 H+ [cytosol] + methylimidazoleacetic acid [cytosol] + NADH [cytosol]
   Genes: ALDH3B1

16. (No2)
   6.132e-06 prot_P30838 [extracellular] + pmet_HMR_4431 [cytosol] → 2 H+ [cytosol] + methylimidazoleacetic acid [cytosol] + NADH [cytosol]
   Genes: ALDH3A1

17. (No3)
   6.132e-06 prot_P48448 [extracellular] + pmet_HMR_4431 [cytosol] → 2 H+ [cytosol] + methylimidazoleacetic acid [cytosol] + NADH [cytosol]
   Genes: ALDH3B2

18. (No4)
   6.132e-06 prot_P47895 [extracellular] + pmet_HMR_4431 [cytosol] → 2 H+ [cytosol] + methylimidazoleacetic acid [cytosol] + NADH [cytosol]
   Genes: ALDH1A3

19. (No2)
   5.144e-05 prot_P27338 [extracellular] + pmet_HMR_4430 [cytosol] → H+ [cytosol] + H2O2 [cytosol] + methylimidazole-acetaldehyde [cytosol] + NH3 [cytosol]
   Genes: MAOB

20. (No3)
   2.5253e-06 prot_Q16853 [extracellular] + pmet_HMR_4430 [cytosol] → H+ [cytosol] + H2O2 [cytosol] + methylimidazole-acetaldehyde [cytosol] + NH3 [cytosol]
   Genes: AOC3

21. (No4)
   2.5253e-06 prot_O75106 [extracellular] + pmet_HMR_4430 [cytosol] → H+ [cytosol] + H2O2 [cytosol] + methylimidazole-acetaldehyde [cytosol] + NH3 [cytosol]
   Genes: AOC2

22. (No5)
   5.144e-05 prot_P21397 [extracellular] + pmet_HMR_4430 [cytosol] → H+ [cytosol] + H2O2 [cytosol] + methylimidazole-acetaldehyde [cytosol] + NH3 [cytosol]
   Genes: MAOA

23. (arm)
   H2O + histamine + O2 → pmet_HMR_8783  (cytosol)
   Genes: AOC1 or AOC3 or AOC2

24. (No1)
   3.3307e-08 prot_P19801 [extracellular] + pmet_HMR_8783 [cytosol] → H+ [cytosol] + H2O2 [cytosol] + imidazole-4-acetaldehyde [cytosol] + NH3 [cytosol]
   Genes: AOC1

25. (arm)
   H2O + imidazole-4-acetaldehyde + NAD+ → pmet_HMR_8784  (cytosol)
   Genes: ALDH3A2 or ALDH2 or ALDH1B1 or ALDH9A1 or ALDH7A1

26. (No1)
   7.9365e-05 prot_P51648 [extracellular] + pmet_HMR_8784 [cytosol] → 2 H+ [cytosol] + imidazole-4-acetate [cytosol] + NADH [cytosol]
   Genes: ALDH3A2

27. (No2)
   7.9365e-05 prot_P05091 [extracellular] + pmet_HMR_8784 [cytosol] → 2 H+ [cytosol] + imidazole-4-acetate [cytosol] + NADH [cytosol]
   Genes: ALDH2

28. (No3)
   7.9365e-05 prot_P30837 [extracellular] + pmet_HMR_8784 [cytosol] → 2 H+ [cytosol] + imidazole-4-acetate [cytosol] + NADH [cytosol]
   Genes: ALDH1B1

29. (No4)
   7.9365e-05 prot_P49189 [extracellular] + pmet_HMR_8784 [cytosol] → 2 H+ [cytosol] + imidazole-4-acetate [cytosol] + NADH [cytosol]
   Genes: ALDH9A1

30. (No5)
   7.9365e-05 prot_P49419 [extracellular] + pmet_HMR_8784 [cytosol] → 2 H+ [cytosol] + imidazole-4-acetate [cytosol] + NADH [cytosol]
   Genes: ALDH7A1

31. (No2)
   2.5253e-06 prot_Q16853 [extracellular] + pmet_HMR_8783 [cytosol] → H+ [cytosol] + H2O2 [cytosol] + imidazole-4-acetaldehyde [cytosol] + NH3 [cytosol]
   Genes: AOC3

32. (No3)
   2.5253e-06 prot_O75106 [extracellular] + pmet_HMR_8783 [cytosol] → H+ [cytosol] + H2O2 [cytosol] + imidazole-4-acetaldehyde [cytosol] + NH3 [cytosol]
   Genes: AOC2

33. (No2)
   pmet_HMR_4428 [cytosol] + 0.00016057 prot_P19113 [extracellular] → CO2 [cytosol] + histamine [cytosol]
   Genes: HDC

34. (No1)
   histidine [cytosol] + 1.0893e-06 prot_P42357 [extracellular] → H+ [cytosol] + NH3 [cytosol] + urocanate [cytosol]
   Genes: HAL

35. (No1)
   H2O [cytosol] + urocanate [cytosol] + 6.9502e-05 prot_Q96N76 [extracellular] → 4-imidazolone-5-propanoate [cytosol]
   Genes: UROC1

36. (No1)
   4-imidazolone-5-propanoate [cytosol] + H2O [cytosol] + 6.1728e-07 prot_Q96NU7 [extracellular] → H+ [cytosol] + N-formimino-L-glutamate [cytosol]
   Genes: AMDHD1

37. (reversible) (No1)
   H+ [cytosol] + N-formimino-L-glutamate [cytosol] + THF [cytosol] + 0.014393 prot_O95954 [extracellular] → 5-formiminotetrahydrofolate [cytosol] + glutamate [cytosol]
   Genes: FTCD

38. (No1)
   5-formiminotetrahydrofolate [cytosol] + glutamate [cytosol] + 0.014393 prot_O95954 [extracellular] → H+ [cytosol] + N-formimino-L-glutamate [cytosol] + THF [cytosol]
   Genes: FTCD

39. (reversible) (arm)
   glutamate + glycine + S-[2-carboxy-1-(1H-imidazol-4-yl)ethyl]-L-cysteine → pmet_HMR_5336_REV  (cytosol)
   Genes: SIRT2 or SIRT6 or ACER3 or SIRT1 or SIRT5 or OARD1 or ACY3 or MACROD1 or NAAA or SIRT3 or NTAQ1 or NTAN1 or MACROD2 or SIRT7

40. (reversible) (No1)
   1.6614e-07 prot_Q8IXJ6 [extracellular] + pmet_HMR_5336_REV [cytosol] → 2 H2O [cytosol] + S-[2-carboxy-1-(1H-imidazol-4-yl)ethyl]glutathione [cytosol]
   Genes: SIRT2

41. (arm)
   2 H2O + S-[2-carboxy-1-(1H-imidazol-4-yl)ethyl]glutathione → pmet_HMR_5336  (cytosol)
   Genes: SIRT2 or SIRT6 or ACER3 or SIRT1 or SIRT5 or OARD1 or ACY3 or MACROD1 or NAAA or SIRT3 or NTAQ1 or NTAN1 or MACROD2 or SIRT7

42. (No1)
   pmet_HMR_5336 [cytosol] + 1.6614e-07 prot_Q8IXJ6 [extracellular] → glutamate [cytosol] + glycine [cytosol] + S-[2-carboxy-1-(1H-imidazol-4-yl)ethyl]-L-cysteine [cytosol]
   Genes: SIRT2

43. (arm)
   acetyl-CoA + S-[2-carboxy-1-(1H-imidazol-4-yl)ethyl]-L-cysteine → pmet_HMR_5338  (cytosol)
   Genes: ELOVL5 or ELOVL1 or ELOVL4 or ELOVL3 or ELOVL7 or ELOVL6 or ELOVL2

44. (No1)
   pmet_HMR_5338 [cytosol] + 7.215e-06 prot_Q9NYP7 [extracellular] → CoA [cytosol] + H+ [cytosol] + N-acetyl-S-[2-carboxy-1-(1H-imidazol-4-yl)ethyl]-L-cysteine [cytosol]
   Genes: ELOVL5

45. (arm)
   H2O + N-acetyl-S-[2-carboxy-1-(1H-imidazol-4-yl)ethyl]-L-cysteine → pmet_HMR_5339  (cytosol)
   Genes: SIRT2 or SIRT6 or ACER3 or SIRT1 or SIRT5 or OARD1 or ACY3 or MACROD1 or NAAA or SIRT3 or NTAQ1 or NTAN1 or MACROD2 or SIRT7

46. (No1)
   1.6614e-07 prot_Q8IXJ6 [extracellular] + pmet_HMR_5339 [cytosol] → acetate [cytosol] + S-[2-carboxy-1-(1H-imidazol-4-yl)ethyl]-L-cysteine [cytosol]
   Genes: SIRT2

47. (reversible) (arm)
   acetate + S-[2-carboxy-1-(1H-imidazol-4-yl)ethyl]-L-cysteine → pmet_HMR_5339_REV  (cytosol)
   Genes: SIRT2 or SIRT6 or ACER3 or SIRT1 or SIRT5 or OARD1 or ACY3 or MACROD1 or NAAA or SIRT3 or NTAQ1 or NTAN1 or MACROD2 or SIRT7

48. (reversible) (No1)
   5.8603e-06 prot_Q8IXJ6 [extracellular] + pmet_HMR_5339_REV [cytosol] → H2O [cytosol] + N-acetyl-S-[2-carboxy-1-(1H-imidazol-4-yl)ethyl]-L-cysteine [cytosol]
   Genes: SIRT2

49. (reversible) (No2)
   5.8603e-06 prot_Q8N6T7 [extracellular] + pmet_HMR_5339_REV [cytosol] → H2O [cytosol] + N-acetyl-S-[2-carboxy-1-(1H-imidazol-4-yl)ethyl]-L-cysteine [cytosol]
   Genes: SIRT6

50. (reversible) (No3)
   5.8603e-06 prot_Q9NUN7 [extracellular] + pmet_HMR_5339_REV [cytosol] → H2O [cytosol] + N-acetyl-S-[2-carboxy-1-(1H-imidazol-4-yl)ethyl]-L-cysteine [cytosol]
   Genes: ACER3

51. (reversible) (No4)
   5.8603e-06 prot_Q96EB6 [extracellular] + pmet_HMR_5339_REV [cytosol] → H2O [cytosol] + N-acetyl-S-[2-carboxy-1-(1H-imidazol-4-yl)ethyl]-L-cysteine [cytosol]
   Genes: SIRT1

52. (reversible) (No5)
   5.8603e-06 prot_Q9NXA8 [extracellular] + pmet_HMR_5339_REV [cytosol] → H2O [cytosol] + N-acetyl-S-[2-carboxy-1-(1H-imidazol-4-yl)ethyl]-L-cysteine [cytosol]
   Genes: SIRT5

53. (reversible) (No6)
   5.8603e-06 prot_Q9Y530 [extracellular] + pmet_HMR_5339_REV [cytosol] → H2O [cytosol] + N-acetyl-S-[2-carboxy-1-(1H-imidazol-4-yl)ethyl]-L-cysteine [cytosol]
   Genes: OARD1

54. (reversible) (No7)
   9.1676e-05 prot_Q96HD9 [extracellular] + pmet_HMR_5339_REV [cytosol] → H2O [cytosol] + N-acetyl-S-[2-carboxy-1-(1H-imidazol-4-yl)ethyl]-L-cysteine [cytosol]
   Genes: ACY3

55. (reversible) (No8)
   5.8603e-06 prot_Q9BQ69 [extracellular] + pmet_HMR_5339_REV [cytosol] → H2O [cytosol] + N-acetyl-S-[2-carboxy-1-(1H-imidazol-4-yl)ethyl]-L-cysteine [cytosol]
   Genes: MACROD1

56. (reversible) (No9)
   5.8603e-06 prot_Q02083 [extracellular] + pmet_HMR_5339_REV [cytosol] → H2O [cytosol] + N-acetyl-S-[2-carboxy-1-(1H-imidazol-4-yl)ethyl]-L-cysteine [cytosol]
   Genes: NAAA

57. (reversible) (No10)
   5.8603e-06 prot_Q9NTG7 [extracellular] + pmet_HMR_5339_REV [cytosol] → H2O [cytosol] + N-acetyl-S-[2-carboxy-1-(1H-imidazol-4-yl)ethyl]-L-cysteine [cytosol]
   Genes: SIRT3

58. (reversible) (No11)
   5.8603e-06 prot_Q96HA8 [extracellular] + pmet_HMR_5339_REV [cytosol] → H2O [cytosol] + N-acetyl-S-[2-carboxy-1-(1H-imidazol-4-yl)ethyl]-L-cysteine [cytosol]
   Genes: NTAQ1

59. (reversible) (No12)
   5.8603e-06 prot_Q96AB6 [extracellular] + pmet_HMR_5339_REV [cytosol] → H2O [cytosol] + N-acetyl-S-[2-carboxy-1-(1H-imidazol-4-yl)ethyl]-L-cysteine [cytosol]
   Genes: NTAN1

60. (reversible) (No13)
   5.8603e-06 prot_A1Z1Q3 [extracellular] + pmet_HMR_5339_REV [cytosol] → H2O [cytosol] + N-acetyl-S-[2-carboxy-1-(1H-imidazol-4-yl)ethyl]-L-cysteine [cytosol]
   Genes: MACROD2

61. (reversible) (No14)
   5.8603e-06 prot_Q9NRC8 [extracellular] + pmet_HMR_5339_REV [cytosol] → H2O [cytosol] + N-acetyl-S-[2-carboxy-1-(1H-imidazol-4-yl)ethyl]-L-cysteine [cytosol]
   Genes: SIRT7

62. (arm)
   H2O + S-[2-carboxy-1-(1H-imidazol-4-yl)ethyl]-L-cysteine → pmet_HMR_5340  (cytosol)
   Genes: SIRT2 or SIRT6 or ACER3 or SIRT1 or SIRT5 or OARD1 or ACY3 or MACROD1 or NAAA or SIRT3 or NTAQ1 or NTAN1 or MACROD2 or SIRT7

63. (No1)
   1.6614e-07 prot_Q8IXJ6 [extracellular] + pmet_HMR_5340 [cytosol] → NH4+ [cytosol] + S-[2-carboxy-1-(1H-imidazol-4-yl)ethyl]-3-thiolactate [cytosol]
   Genes: SIRT2

64. (No2)
   1.6614e-07 prot_Q8N6T7 [extracellular] + pmet_HMR_5340 [cytosol] → NH4+ [cytosol] + S-[2-carboxy-1-(1H-imidazol-4-yl)ethyl]-3-thiolactate [cytosol]
   Genes: SIRT6

65. (No3)
   1.6614e-07 prot_Q9NUN7 [extracellular] + pmet_HMR_5340 [cytosol] → NH4+ [cytosol] + S-[2-carboxy-1-(1H-imidazol-4-yl)ethyl]-3-thiolactate [cytosol]
   Genes: ACER3

66. (No4)
   1.6614e-07 prot_Q96EB6 [extracellular] + pmet_HMR_5340 [cytosol] → NH4+ [cytosol] + S-[2-carboxy-1-(1H-imidazol-4-yl)ethyl]-3-thiolactate [cytosol]
   Genes: SIRT1

67. (No5)
   1.6614e-07 prot_Q9NXA8 [extracellular] + pmet_HMR_5340 [cytosol] → NH4+ [cytosol] + S-[2-carboxy-1-(1H-imidazol-4-yl)ethyl]-3-thiolactate [cytosol]
   Genes: SIRT5

68. (No6)
   1.6614e-07 prot_Q9Y530 [extracellular] + pmet_HMR_5340 [cytosol] → NH4+ [cytosol] + S-[2-carboxy-1-(1H-imidazol-4-yl)ethyl]-3-thiolactate [cytosol]
   Genes: OARD1

69. (No7)
   9.1676e-05 prot_Q96HD9 [extracellular] + pmet_HMR_5340 [cytosol] → NH4+ [cytosol] + S-[2-carboxy-1-(1H-imidazol-4-yl)ethyl]-3-thiolactate [cytosol]
   Genes: ACY3

70. (No8)
   1.6614e-07 prot_Q9BQ69 [extracellular] + pmet_HMR_5340 [cytosol] → NH4+ [cytosol] + S-[2-carboxy-1-(1H-imidazol-4-yl)ethyl]-3-thiolactate [cytosol]
   Genes: MACROD1

71. (No9)
   1.6614e-07 prot_Q02083 [extracellular] + pmet_HMR_5340 [cytosol] → NH4+ [cytosol] + S-[2-carboxy-1-(1H-imidazol-4-yl)ethyl]-3-thiolactate [cytosol]
   Genes: NAAA

72. (No10)
   1.6614e-07 prot_Q9NTG7 [extracellular] + pmet_HMR_5340 [cytosol] → NH4+ [cytosol] + S-[2-carboxy-1-(1H-imidazol-4-yl)ethyl]-3-thiolactate [cytosol]
   Genes: SIRT3

73. (No11)
   1.6614e-07 prot_Q96HA8 [extracellular] + pmet_HMR_5340 [cytosol] → NH4+ [cytosol] + S-[2-carboxy-1-(1H-imidazol-4-yl)ethyl]-3-thiolactate [cytosol]
   Genes: NTAQ1

74. (No12)
   1.6614e-07 prot_Q96AB6 [extracellular] + pmet_HMR_5340 [cytosol] → NH4+ [cytosol] + S-[2-carboxy-1-(1H-imidazol-4-yl)ethyl]-3-thiolactate [cytosol]
   Genes: NTAN1

75. (No13)
   1.6614e-07 prot_A1Z1Q3 [extracellular] + pmet_HMR_5340 [cytosol] → NH4+ [cytosol] + S-[2-carboxy-1-(1H-imidazol-4-yl)ethyl]-3-thiolactate [cytosol]
   Genes: MACROD2

76. (No14)
   1.6614e-07 prot_Q9NRC8 [extracellular] + pmet_HMR_5340 [cytosol] → NH4+ [cytosol] + S-[2-carboxy-1-(1H-imidazol-4-yl)ethyl]-3-thiolactate [cytosol]
   Genes: SIRT7

77. (No2)
   1.6614e-07 prot_Q8N6T7 [extracellular] + pmet_HMR_5339 [cytosol] → acetate [cytosol] + S-[2-carboxy-1-(1H-imidazol-4-yl)ethyl]-L-cysteine [cytosol]
   Genes: SIRT6

78. (No3)
   1.6614e-07 prot_Q9NUN7 [extracellular] + pmet_HMR_5339 [cytosol] → acetate [cytosol] + S-[2-carboxy-1-(1H-imidazol-4-yl)ethyl]-L-cysteine [cytosol]
   Genes: ACER3

79. (No4)
   1.6614e-07 prot_Q96EB6 [extracellular] + pmet_HMR_5339 [cytosol] → acetate [cytosol] + S-[2-carboxy-1-(1H-imidazol-4-yl)ethyl]-L-cysteine [cytosol]
   Genes: SIRT1

80. (No5)
   1.6614e-07 prot_Q9NXA8 [extracellular] + pmet_HMR_5339 [cytosol] → acetate [cytosol] + S-[2-carboxy-1-(1H-imidazol-4-yl)ethyl]-L-cysteine [cytosol]
   Genes: SIRT5

81. (No6)
   1.6614e-07 prot_Q9Y530 [extracellular] + pmet_HMR_5339 [cytosol] → acetate [cytosol] + S-[2-carboxy-1-(1H-imidazol-4-yl)ethyl]-L-cysteine [cytosol]
   Genes: OARD1

82. (No7)
   9.1676e-05 prot_Q96HD9 [extracellular] + pmet_HMR_5339 [cytosol] → acetate [cytosol] + S-[2-carboxy-1-(1H-imidazol-4-yl)ethyl]-L-cysteine [cytosol]
   Genes: ACY3

83. (No8)
   1.6614e-07 prot_Q9BQ69 [extracellular] + pmet_HMR_5339 [cytosol] → acetate [cytosol] + S-[2-carboxy-1-(1H-imidazol-4-yl)ethyl]-L-cysteine [cytosol]
   Genes: MACROD1

84. (No9)
   1.6614e-07 prot_Q02083 [extracellular] + pmet_HMR_5339 [cytosol] → acetate [cytosol] + S-[2-carboxy-1-(1H-imidazol-4-yl)ethyl]-L-cysteine [cytosol]
   Genes: NAAA

85. (No10)
   1.6614e-07 prot_Q9NTG7 [extracellular] + pmet_HMR_5339 [cytosol] → acetate [cytosol] + S-[2-carboxy-1-(1H-imidazol-4-yl)ethyl]-L-cysteine [cytosol]
   Genes: SIRT3

86. (No11)
   1.6614e-07 prot_Q96HA8 [extracellular] + pmet_HMR_5339 [cytosol] → acetate [cytosol] + S-[2-carboxy-1-(1H-imidazol-4-yl)ethyl]-L-cysteine [cytosol]
   Genes: NTAQ1

87. (No12)
   1.6614e-07 prot_Q96AB6 [extracellular] + pmet_HMR_5339 [cytosol] → acetate [cytosol] + S-[2-carboxy-1-(1H-imidazol-4-yl)ethyl]-L-cysteine [cytosol]
   Genes: NTAN1

88. (No13)
   1.6614e-07 prot_A1Z1Q3 [extracellular] + pmet_HMR_5339 [cytosol] → acetate [cytosol] + S-[2-carboxy-1-(1H-imidazol-4-yl)ethyl]-L-cysteine [cytosol]
   Genes: MACROD2

89. (No14)
   1.6614e-07 prot_Q9NRC8 [extracellular] + pmet_HMR_5339 [cytosol] → acetate [cytosol] + S-[2-carboxy-1-(1H-imidazol-4-yl)ethyl]-L-cysteine [cytosol]
   Genes: SIRT7

90. (No2)
   pmet_HMR_5338 [cytosol] + 7.215e-06 prot_Q9BW60 [extracellular] → CoA [cytosol] + H+ [cytosol] + N-acetyl-S-[2-carboxy-1-(1H-imidazol-4-yl)ethyl]-L-cysteine [cytosol]
   Genes: ELOVL1

91. (No3)
   pmet_HMR_5338 [cytosol] + 7.215e-06 prot_Q9GZR5 [extracellular] → CoA [cytosol] + H+ [cytosol] + N-acetyl-S-[2-carboxy-1-(1H-imidazol-4-yl)ethyl]-L-cysteine [cytosol]
   Genes: ELOVL4

92. (No4)
   pmet_HMR_5338 [cytosol] + 7.215e-06 prot_Q9HB03 [extracellular] → CoA [cytosol] + H+ [cytosol] + N-acetyl-S-[2-carboxy-1-(1H-imidazol-4-yl)ethyl]-L-cysteine [cytosol]
   Genes: ELOVL3

93. (No5)
   pmet_HMR_5338 [cytosol] + 7.215e-06 prot_A1L3X0 [extracellular] → CoA [cytosol] + H+ [cytosol] + N-acetyl-S-[2-carboxy-1-(1H-imidazol-4-yl)ethyl]-L-cysteine [cytosol]
   Genes: ELOVL7

94. (No6)
   pmet_HMR_5338 [cytosol] + 7.215e-06 prot_Q9H5J4 [extracellular] → CoA [cytosol] + H+ [cytosol] + N-acetyl-S-[2-carboxy-1-(1H-imidazol-4-yl)ethyl]-L-cysteine [cytosol]
   Genes: ELOVL6

95. (No7)
   pmet_HMR_5338 [cytosol] + 7.215e-06 prot_Q9NXB9 [extracellular] → CoA [cytosol] + H+ [cytosol] + N-acetyl-S-[2-carboxy-1-(1H-imidazol-4-yl)ethyl]-L-cysteine [cytosol]
   Genes: ELOVL2

96. (No2)
   pmet_HMR_5336 [cytosol] + 1.6614e-07 prot_Q8N6T7 [extracellular] → glutamate [cytosol] + glycine [cytosol] + S-[2-carboxy-1-(1H-imidazol-4-yl)ethyl]-L-cysteine [cytosol]
   Genes: SIRT6

97. (No3)
   pmet_HMR_5336 [cytosol] + 1.6614e-07 prot_Q9NUN7 [extracellular] → glutamate [cytosol] + glycine [cytosol] + S-[2-carboxy-1-(1H-imidazol-4-yl)ethyl]-L-cysteine [cytosol]
   Genes: ACER3

98. (No4)
   pmet_HMR_5336 [cytosol] + 1.6614e-07 prot_Q96EB6 [extracellular] → glutamate [cytosol] + glycine [cytosol] + S-[2-carboxy-1-(1H-imidazol-4-yl)ethyl]-L-cysteine [cytosol]
   Genes: SIRT1

99. (No5)
   pmet_HMR_5336 [cytosol] + 1.6614e-07 prot_Q9NXA8 [extracellular] → glutamate [cytosol] + glycine [cytosol] + S-[2-carboxy-1-(1H-imidazol-4-yl)ethyl]-L-cysteine [cytosol]
   Genes: SIRT5

100. (No6)
   pmet_HMR_5336 [cytosol] + 1.6614e-07 prot_Q9Y530 [extracellular] → glutamate [cytosol] + glycine [cytosol] + S-[2-carboxy-1-(1H-imidazol-4-yl)ethyl]-L-cysteine [cytosol]
   Genes: OARD1

101. (No7)
   9.1676e-05 prot_Q96HD9 [extracellular] + pmet_HMR_5336 [cytosol] → glutamate [cytosol] + glycine [cytosol] + S-[2-carboxy-1-(1H-imidazol-4-yl)ethyl]-L-cysteine [cytosol]
   Genes: ACY3

102. (No8)
   pmet_HMR_5336 [cytosol] + 1.6614e-07 prot_Q9BQ69 [extracellular] → glutamate [cytosol] + glycine [cytosol] + S-[2-carboxy-1-(1H-imidazol-4-yl)ethyl]-L-cysteine [cytosol]
   Genes: MACROD1

103. (No9)
   pmet_HMR_5336 [cytosol] + 1.6614e-07 prot_Q02083 [extracellular] → glutamate [cytosol] + glycine [cytosol] + S-[2-carboxy-1-(1H-imidazol-4-yl)ethyl]-L-cysteine [cytosol]
   Genes: NAAA

104. (No10)
   pmet_HMR_5336 [cytosol] + 1.6614e-07 prot_Q9NTG7 [extracellular] → glutamate [cytosol] + glycine [cytosol] + S-[2-carboxy-1-(1H-imidazol-4-yl)ethyl]-L-cysteine [cytosol]
   Genes: SIRT3

105. (No11)
   pmet_HMR_5336 [cytosol] + 1.6614e-07 prot_Q96HA8 [extracellular] → glutamate [cytosol] + glycine [cytosol] + S-[2-carboxy-1-(1H-imidazol-4-yl)ethyl]-L-cysteine [cytosol]
   Genes: NTAQ1

106. (No12)
   pmet_HMR_5336 [cytosol] + 1.6614e-07 prot_Q96AB6 [extracellular] → glutamate [cytosol] + glycine [cytosol] + S-[2-carboxy-1-(1H-imidazol-4-yl)ethyl]-L-cysteine [cytosol]
   Genes: NTAN1

107. (No13)
   pmet_HMR_5336 [cytosol] + 1.6614e-07 prot_A1Z1Q3 [extracellular] → glutamate [cytosol] + glycine [cytosol] + S-[2-carboxy-1-(1H-imidazol-4-yl)ethyl]-L-cysteine [cytosol]
   Genes: MACROD2

108. (No14)
   pmet_HMR_5336 [cytosol] + 1.6614e-07 prot_Q9NRC8 [extracellular] → glutamate [cytosol] + glycine [cytosol] + S-[2-carboxy-1-(1H-imidazol-4-yl)ethyl]-L-cysteine [cytosol]
   Genes: SIRT7

109. (reversible) (arm)
   S-[2-carboxy-1-(1H-imidazol-4-yl)ethyl]glutathione → pmet_HMR_5337_REV  (cytosol)
   Genes: COX10 or ARID4B or DHDDS or UBIAD1 or TYW2

110. (reversible) (No1)
   2.8935e-08 prot_Q12887 [extracellular] + pmet_HMR_5337_REV [cytosol] → GSH [cytosol] + urocanate [cytosol]
   Genes: COX10

111. (arm)
   GSH + urocanate → pmet_HMR_5337  (cytosol)
   Genes: COX10 or ARID4B or DHDDS or UBIAD1 or TYW2

112. (No1)
   pmet_HMR_5337 [cytosol] + 2.0276e-07 prot_Q12887 [extracellular] → S-[2-carboxy-1-(1H-imidazol-4-yl)ethyl]glutathione [cytosol]
   Genes: COX10

113. (No2)
   pmet_HMR_5337 [cytosol] + 2.0276e-07 prot_Q4LE39 [extracellular] → S-[2-carboxy-1-(1H-imidazol-4-yl)ethyl]glutathione [cytosol]
   Genes: ARID4B

114. (No3)
   pmet_HMR_5337 [cytosol] + 2.0276e-07 prot_Q86SQ9 [extracellular] → S-[2-carboxy-1-(1H-imidazol-4-yl)ethyl]glutathione [cytosol]
   Genes: DHDDS

115. (No4)
   pmet_HMR_5337 [cytosol] + 2.0276e-07 prot_Q9Y5Z9 [extracellular] → S-[2-carboxy-1-(1H-imidazol-4-yl)ethyl]glutathione [cytosol]
   Genes: UBIAD1

116. (No5)
   pmet_HMR_5337 [cytosol] + 2.0276e-07 prot_Q53H54 [extracellular] → S-[2-carboxy-1-(1H-imidazol-4-yl)ethyl]glutathione [cytosol]
   Genes: TYW2

117. (reversible) (No2)
   2.8935e-08 prot_Q4LE39 [extracellular] + pmet_HMR_5337_REV [cytosol] → GSH [cytosol] + urocanate [cytosol]
   Genes: ARID4B

118. (reversible) (No3)
   2.8935e-08 prot_Q86SQ9 [extracellular] + pmet_HMR_5337_REV [cytosol] → GSH [cytosol] + urocanate [cytosol]
   Genes: DHDDS

119. (reversible) (No4)
   2.8935e-08 prot_Q9Y5Z9 [extracellular] + pmet_HMR_5337_REV [cytosol] → GSH [cytosol] + urocanate [cytosol]
   Genes: UBIAD1

120. (reversible) (No5)
   2.8935e-08 prot_Q53H54 [extracellular] + pmet_HMR_5337_REV [cytosol] → GSH [cytosol] + urocanate [cytosol]
   Genes: TYW2

121. (reversible) (No2)
   1.6614e-07 prot_Q8N6T7 [extracellular] + pmet_HMR_5336_REV [cytosol] → 2 H2O [cytosol] + S-[2-carboxy-1-(1H-imidazol-4-yl)ethyl]glutathione [cytosol]
   Genes: SIRT6

122. (reversible) (No3)
   1.6614e-07 prot_Q9NUN7 [extracellular] + pmet_HMR_5336_REV [cytosol] → 2 H2O [cytosol] + S-[2-carboxy-1-(1H-imidazol-4-yl)ethyl]glutathione [cytosol]
   Genes: ACER3

123. (reversible) (No4)
   1.6614e-07 prot_Q96EB6 [extracellular] + pmet_HMR_5336_REV [cytosol] → 2 H2O [cytosol] + S-[2-carboxy-1-(1H-imidazol-4-yl)ethyl]glutathione [cytosol]
   Genes: SIRT1

124. (reversible) (No5)
   1.6614e-07 prot_Q9NXA8 [extracellular] + pmet_HMR_5336_REV [cytosol] → 2 H2O [cytosol] + S-[2-carboxy-1-(1H-imidazol-4-yl)ethyl]glutathione [cytosol]
   Genes: SIRT5

125. (reversible) (No6)
   1.6614e-07 prot_Q9Y530 [extracellular] + pmet_HMR_5336_REV [cytosol] → 2 H2O [cytosol] + S-[2-carboxy-1-(1H-imidazol-4-yl)ethyl]glutathione [cytosol]
   Genes: OARD1

126. (reversible) (No7)
   9.1676e-05 prot_Q96HD9 [extracellular] + pmet_HMR_5336_REV [cytosol] → 2 H2O [cytosol] + S-[2-carboxy-1-(1H-imidazol-4-yl)ethyl]glutathione [cytosol]
   Genes: ACY3

127. (reversible) (No8)
   1.6614e-07 prot_Q9BQ69 [extracellular] + pmet_HMR_5336_REV [cytosol] → 2 H2O [cytosol] + S-[2-carboxy-1-(1H-imidazol-4-yl)ethyl]glutathione [cytosol]
   Genes: MACROD1

128. (reversible) (No9)
   1.6614e-07 prot_Q02083 [extracellular] + pmet_HMR_5336_REV [cytosol] → 2 H2O [cytosol] + S-[2-carboxy-1-(1H-imidazol-4-yl)ethyl]glutathione [cytosol]
   Genes: NAAA

129. (reversible) (No10)
   1.6614e-07 prot_Q9NTG7 [extracellular] + pmet_HMR_5336_REV [cytosol] → 2 H2O [cytosol] + S-[2-carboxy-1-(1H-imidazol-4-yl)ethyl]glutathione [cytosol]
   Genes: SIRT3

130. (reversible) (No11)
   1.6614e-07 prot_Q96HA8 [extracellular] + pmet_HMR_5336_REV [cytosol] → 2 H2O [cytosol] + S-[2-carboxy-1-(1H-imidazol-4-yl)ethyl]glutathione [cytosol]
   Genes: NTAQ1

131. (reversible) (No12)
   1.6614e-07 prot_Q96AB6 [extracellular] + pmet_HMR_5336_REV [cytosol] → 2 H2O [cytosol] + S-[2-carboxy-1-(1H-imidazol-4-yl)ethyl]glutathione [cytosol]
   Genes: NTAN1

132. (reversible) (No13)
   1.6614e-07 prot_A1Z1Q3 [extracellular] + pmet_HMR_5336_REV [cytosol] → 2 H2O [cytosol] + S-[2-carboxy-1-(1H-imidazol-4-yl)ethyl]glutathione [cytosol]
   Genes: MACROD2

133. (reversible) (No14)
   1.6614e-07 prot_Q9NRC8 [extracellular] + pmet_HMR_5336_REV [cytosol] → 2 H2O [cytosol] + S-[2-carboxy-1-(1H-imidazol-4-yl)ethyl]glutathione [cytosol]
   Genes: SIRT7

134. (arm)
   acetylcarnosine + CoA + H+ → pmet_HMR_4426  (cytosol)
   Genes: NAA10 or NAA60 or NAA30 or NAA11 or NAA15 or NAA20

135. (No1)
   pmet_HMR_4426 [cytosol] + 9.2593e-05 prot_P41227 [extracellular] → acetyl-CoA [cytosol] + carnosine [cytosol]
   Genes: NAA10

136. (reversible) (arm)
   acetyl-CoA + carnosine → pmet_HMR_4426_REV  (cytosol)
   Genes: NAA10 or NAA60 or NAA30 or NAA11 or NAA15 or NAA20

137. (reversible) (No1)
   9.2593e-05 prot_P41227 [extracellular] + pmet_HMR_4426_REV [cytosol] → acetylcarnosine [cytosol] + CoA [cytosol] + H+ [cytosol]
   Genes: NAA10

138. (reversible) (No2)
   7.215e-06 prot_Q9H7X0 [extracellular] + pmet_HMR_4426_REV [cytosol] → acetylcarnosine [cytosol] + CoA [cytosol] + H+ [cytosol]
   Genes: NAA60

139. (reversible) (No3)
   7.215e-06 prot_Q147X3 [extracellular] + pmet_HMR_4426_REV [cytosol] → acetylcarnosine [cytosol] + CoA [cytosol] + H+ [cytosol]
   Genes: NAA30

140. (reversible) (No4)
   9.2593e-05 prot_Q9BSU3 [extracellular] + pmet_HMR_4426_REV [cytosol] → acetylcarnosine [cytosol] + CoA [cytosol] + H+ [cytosol]
   Genes: NAA11

141. (reversible) (No5)
   7.215e-06 prot_Q9BXJ9 [extracellular] + pmet_HMR_4426_REV [cytosol] → acetylcarnosine [cytosol] + CoA [cytosol] + H+ [cytosol]
   Genes: NAA15

142. (reversible) (No6)
   0.0015432 prot_P61599 [extracellular] + pmet_HMR_4426_REV [cytosol] → acetylcarnosine [cytosol] + CoA [cytosol] + H+ [cytosol]
   Genes: NAA20

143. (No2)
   pmet_HMR_4426 [cytosol] + 6.4901e-05 prot_Q9H7X0 [extracellular] → acetyl-CoA [cytosol] + carnosine [cytosol]
   Genes: NAA60

144. (No3)
   pmet_HMR_4426 [cytosol] + 9.4162e-06 prot_Q147X3 [extracellular] → acetyl-CoA [cytosol] + carnosine [cytosol]
   Genes: NAA30

145. (No4)
   pmet_HMR_4426 [cytosol] + 9.2593e-05 prot_Q9BSU3 [extracellular] → acetyl-CoA [cytosol] + carnosine [cytosol]
   Genes: NAA11

146. (No5)
   pmet_HMR_4426 [cytosol] + 6.4901e-05 prot_Q9BXJ9 [extracellular] → acetyl-CoA [cytosol] + carnosine [cytosol]
   Genes: NAA15

147. (No6)
   pmet_HMR_4426 [cytosol] + 0.0015432 prot_P61599 [extracellular] → acetyl-CoA [cytosol] + carnosine [cytosol]
   Genes: NAA20

Subsystem: Histidine metabolism